One subsystem of KBase model GCF_000026125.1, a genome-scale metabolic model of Herminiimonas arsenicoxydans: 7 reactions and 5 genes.
The model file names no subsystems; reactions are grouped by the subsystem or pathway that their identifiers have in BiGG, VMH, KEGG or MetaCyc, so a group may be only a fragment of its pathway.

reaction | equation | compartment | EC | gene rule | PMID
5-methyltetrahydrofolate:NADP+ oxidoreductase | NADP + 5-Methyltetrahydrofolate ⇌ NADPH + H+ + 5-10-Methylenetetrahydrofolate | cytosol | 1.5.1.20 | HEAR_RS13750 | -
5,10-methylenetetrahydrofolate:NADP+ oxidoreductase | NADP + 5-10-Methylenetetrahydrofolate ⇌ NADPH + 5-10-Methenyltetrahydrofolate | cytosol | 1.5.1.5 | HEAR_RS03415 | -
5,10-Methenyltetrahydrofolate 5-hydrolase(decyclizing) | H2O + 5-10-Methenyltetrahydrofolate ⇌ H+ + 10-Formyltetrahydrofolate | cytosol | 3.5.4.9 | HEAR_RS03415 | -
5-methyltetrahydrofolate:NAD+ oxidoreductase | NAD + 5-Methyltetrahydrofolate ⇌ NADH + H+ + 5-10-Methylenetetrahydrofolate | cytosol | 1.5.1.20 | HEAR_RS13750 | -
5-Formyltetrahydrofolate cyclo-ligase (ADP-forming) | ATP + 5-Formyltetrahydrofolate → ADP + Phosphate + 5-10-Methenyltetrahydrofolate | cytosol | 6.3.3.2 | HEAR_RS13745 | -
5,6,7,8-Tetrahydrofolate:NADP+ oxidoreductase | NADP + Tetrahydrofolate ⇌ NADPH + H+ + Dihydrofolate | cytosol | 1.5.1.3 | HEAR_RS14925 or HEAR_RS04870 | -
Dihydrofolate:NADP+ oxidoreductase | NADP + Dihydrofolate ⇌ NADPH + H+ + Folate | cytosol | 1.5.1.3 | HEAR_RS14925 or HEAR_RS04870 | -

Subsystem: One carbon pool by folate